Path2Models BMID000000142288: Lipopolysaccharide biosynthesis
Organism: Riemerella anatipestifer RA-CH-1
12 reactions and 12 genes.
The model assigns no subsystems; reactions are grouped by the KEGG pathway of their KEGG reaction, so a group may be only a fragment of its pathway. Arrows are two-way because the pipeline did not curate directions.

reaction | equation | compartment | EC | gene rule | PMID
MNXR37169_i: R05146 | (KDO)2-(lauroyl)-lipid IVA + holo-[acyl-carrier protein] ⇌ a dodecanoyl-[acp] + (KDO)2-lipid IVA | intracellular | 2.3.1.- | B739_1733 | -
MNXR3620_i: CMP-3-deoxy-D-manno-oct-2-ulosonate:(KDO)-lipid IVA 3-deoxy-D-manno-oct-2-ulosonate transferase | H(+) + CMP + (KDO)2-lipid IVA ⇌ (KDO)-lipid IVA + CMP-3-deoxy-D-manno-octulosonate | intracellular | 2.4.99.13 | B739_0524 | -
MNXR3174_i: CTP:3-deoxy-D-manno-octulosonate cytidylyltransferase | H(+) + diphosphate(3-) + CMP-3-deoxy-D-manno-octulosonate ⇌ CTP(3-) + 3-deoxy-D-manno-octulosonate | intracellular | 2.7.7.38 | B739_1199 | -
MNXR3175_i: 3-Deoxy-D-manno-octulosonate-8-phosphate 8-phosphohydrolase | phosphate + 3-deoxy-D-manno-octulosonate ⇌ 8-phosphonato-3-deoxy-D-manno-oct-2-ulosonate(3-) + H2O | intracellular | 3.1.3.45 | B739_0965 | -
MNXR3176_i: phosphoenolpyruvate:D-arabinose-5-phosphate C-(1-carboxyvinyl)transferase (phosphate-hydrolysing, 2-carboxy-2-oxoethyl-forming) | D-arabinose 5-phosphate + H2O + phosphoenolpyruvate ⇌ 8-phosphonato-3-deoxy-D-manno-oct-2-ulosonate(3-) + phosphate | intracellular | 2.5.1.55, 4.1.2.16 | B739_2160 | -
MNXR3619_i: CMP-3-deoxy-D-manno-oct-2-ulosonate:lipid IVA 3-deoxy-D-manno-oct-2-ulosonate transferase | H(+) + (KDO)-lipid IVA + CMP ⇌ lipid IVA(4-) + CMP-3-deoxy-D-manno-octulosonate | intracellular | 2.4.99.12 | B739_0524 | -
MNXR5010_i: ATP:2,3,2',3'-tetrakis(3-hydroxytetradecanoyl)-D-glucosaminyl-beta-D-1,6-glucosaminyl-alpha-phosphate 4-O'-phosphotransferase | H(+) + lipid IVA(4-) + ADP ⇌ lipid A disaccharide + ATP | intracellular | 2.7.1.130 | B739_1219 | -
MNXR55674_i: UDP-2,3-bis(3-hydroxytetradecanoyl)glucosamine:2,3-bis-(3-hydroxytetradecanoyl)-alpha-D-glucosaminyl-1-phosphate 2,3-bis(3-hydroxytetradecanoyl)-glucosaminyltransferase | H(+) + lipid A disaccharide + UDP ⇌ UDP-2,3-bis(3-hydroxytetradecanoyl)-D-glucosamine(2-) + lipid X(2-) | intracellular | 2.4.1.182 | B739_1148 | -
MNXR5314_i: UDP-2,3-bis[(3R)-3-hydroxymyristoyl]-alpha-D-glucosamine 2,3-bis[(3R)-3-hydroxymyristoyl]-beta-D-glucosaminyl 1-phosphate phosphohydrolase | 2 H(+) + lipid X(2-) + UMP(2-) ⇌ UDP-2,3-bis(3-hydroxytetradecanoyl)-D-glucosamine(2-) + H2O | intracellular | 3.6.1.54 | B739_1038 | -
MNXR36061_i: (3R)-3-hydroxymyristoyl-[acyl-carrier protein]:UDP-3-O-[(3R)-3-hydroxymyristoyl]-alpha-D-glucosamine N-acetyltransferase | UDP-2,3-bis(3-hydroxytetradecanoyl)-D-glucosamine(2-) + holo-[acyl-carrier protein] ⇌ (3R)-3-Hydroxytetradecanoyl-[acyl-carrier protein] + UDP-3-O-[(3R)-3-hydroxytetradecanoyl]-D-glucosamine(1-) | intracellular | 2.3.1.191 | B739_1321 or B739_1325 | -
MNXR36064_i: (R)-3-Hydroxytetradecanoly-[acyl-carrier-protein]:UDP-N-acetyl-glucosamine 3-O-(3-hydroxytetradecanoyl)transferase | UDP-3-O-[(3R)-3-hydroxytetradecanoyl]-N-acetyl-alpha-D-glucosamine + holo-[acyl-carrier protein] ⇌ (3R)-3-Hydroxytetradecanoyl-[acyl-carrier protein] + UDP-N-acetyl-alpha-D-glucosamine(2-) | intracellular | 2.3.1.129 | B739_1323 | -
MNXR56025_i: UDP-3-O-[(3R)-3-hydroxymyristoyl]-N-acetylglucosamine amidohydrolase | H2O + UDP-3-O-[(3R)-3-hydroxytetradecanoyl]-N-acetyl-alpha-D-glucosamine ⇌ UDP-3-O-[(3R)-3-hydroxytetradecanoyl]-D-glucosamine(1-) + acetate | intracellular | 3.5.1.108 | B739_1322 | -

Genes: B739_1199, B739_0965, B739_1219, B739_1148, B739_1733, B739_0524, B739_1038, B739_2160, B739_1321, B739_1325, B739_1322, B739_1323